# Cardiolipin Biosynthesis CL(a-13:0/22:0/24:0/i-24:0) (SMP0253272)

Organism: Homo sapiens
Category: Metabolite Pathway / Metabolic

## Description
Cardiolipin (CL) is an important component of the inner mitochondrial membrane where it constitutes about 20% of the total lipid composition. It is essential for the optimal function of numerous enzymes that are involved in mitochondrial energy metabolism (Wikipedia). Cardiolipin biosynthesis occurs mainly in the mitochondria, but there also exists an alternative synthesis route for CDP-diacylglycerol that takes place in the endoplasmic reticulum. This second route may supplement this pathway. All membrane-localized enzymes are coloured dark green in the image. First, dihydroxyacetone phosphate (or glycerone phosphate) from glycolysis is used by the cytosolic enzyme glycerol-3-phosphate dehydrogenase [NAD(+)] to synthesize sn-glycerol 3-phosphate. Second, the mitochondrial outer membrane enzyme glycerol-3-phosphate acyltransferase esterifies an acyl-group to the sn-1 position of sn-glycerol 3-phosphate to form 1-acyl-sn-glycerol 3-phosphate (lysophosphatidic acid or LPA). Third, the enzyme 1-acyl-sn-glycerol-3-phosphate acyltransferase converts LPA into phosphatidic acid (PA or 1,2-diacyl-sn-glycerol 3-phosphate) by esterifying an acyl-group to the sn-2 position of the glycerol backbone. PA is then transferred to the inner mitochondrial membrane to continue cardiolipin synthesis. Fourth, magnesium-dependent phosphatidate cytidylyltransferase catalyzes the conversion of PA into CDP-diacylglycerol. Fifth, CDP-diacylglycerol--glycerol-3-phosphate 3-phosphatidyltransferase synthesizes phosphatidylglycerophosphate (PGP). Sixth, phosphatidylglycerophosphatase and protein-tyrosine phosphatase dephosphorylates PGP to form phosphatidylglycerol (PG). Last, cardiolipin synthase catalyzes the synthesis of cardiolipin by transferring a phosphatidyl group from a second CDP-diacylglycerol to PG. It requires a divalent metal cation cofactor.

## References
PMID 16678169, PMID 21173190, PMID 22409430, PMID 18238778, PMID 16460752, PMID 24549054, PMID 7772607, PMID 14702039, PMID 17974005